# Cardiolipin Biosynthesis CL(14:1(9Z)/18:2(9Z,12Z)/20:1(11Z)/20:1(11Z)) (SMP0097565, PW098588)

Organism: Drosophila melanogaster
Category: Metabolite Pathway / Metabolic

## Summary
Cardiolipin (CL) is an important component of the inner mitochondrial membrane where it constitutes about 20% of the total lipid composition. It is essential for the optimal function of numerous enzymes that are involved in mitochondrial energy metabolism (Wikipedia). Cardiolipin biosynthesis occurs mainly in the mitochondria, but there also exists an alternative synthesis route for CDP-diacylglycerol that takes place in the endoplasmic reticulum. This second route may supplement this pathway. All membrane-localized enzymes are coloured dark green in the image. First, dihydroxyacetone phosphate (or glycerone phosphate) from glycolysis is used by the cytosolic enzyme glycerol-3-phosphate dehydrogenase [NAD(+)] to synthesize sn-glycerol 3-phosphate. Second, the mitochondrial outer membrane enzyme glycerol-3-phosphate acyltransferase esterifies an acyl-group to the sn-1 position of sn-glycerol 3-phosphate to form 1-acyl-sn-glycerol 3-phosphate (lysophosphatidic acid or LPA). Third, the enzyme 1-acyl-sn-glycerol-3-phosphate acyltransferase converts LPA into phosphatidic acid (PA or 1,2-diacyl-sn-glycerol 3-phosphate) by esterifying an acyl-group to the sn-2 position of the glycerol backbone. PA is then transferred to the inner mitochondrial membrane to continue cardiolipin synthesis. Fourth, magnesium-dependent phosphatidate cytidylyltransferase catalyzes the conversion of PA into CDP-diacylglycerol. Fifth, CDP-diacylglycerol--glycerol-3-phosphate 3-phosphatidyltransferase synthesizes phosphatidylglycerophosphate (PGP). Sixth, phosphatidylglycerophosphatase and protein-tyrosine phosphatase dephosphorylates PGP to form phosphatidylglycerol (PG). Last, cardiolipin synthase catalyzes the synthesis of cardiolipin by transferring a phosphatidyl group from a second CDP-diacylglycerol to PG. It requires a divalent metal cation cofactor.

## Steps
1. NADH + Dihydroxyacetone phosphate + Hydrogen Ion => NAD + Glycerol 3-phosphate; catalysed by Glycerol-3-phosphate dehydrogenase [NAD(+)], cytoplasmic (Gpdh)
2. Myristoleoyl-CoA + Glycerol 3-phosphate => Coenzyme A + LPA(14:1(9Z)/0:0); catalysed by BcDNA.GH07066 (mino)
3. Linoleoyl-CoA + LPA(14:1(9Z)/0:0) => Coenzyme A + PA(14:1(9Z)/18:2(9Z,12Z)); catalysed by 1-acyl-sn-glycerol-3-phosphate acyltransferase (Agpat1)
4. Transport: PA(14:1(9Z)/18:2(9Z,12Z)) [Mitochondrial Outer Membrane] => PA(14:1(9Z)/18:2(9Z,12Z)) [Mitochondrial Inner Membrane]
5. Cytidine triphosphate + PA(14:1(9Z)/18:2(9Z,12Z)) => CDP-DG(14:1(9Z)/18:2(9Z,12Z)) + Pyrophosphate; catalysed by Phosphatidate cytidylyltransferase (CdsA-RA); EC 2.7.7.41
6. CDP-DG(14:1(9Z)/18:2(9Z,12Z)) + Glycerol 3-phosphate => Cytidine monophosphate + PGP(14:1(9Z)/18:2(9Z,12Z)); catalysed by CDP-diacylglycerol--glycerol-3-phosphate 3-phosphatidyltransferase (PL D); EC 2.7.8.5
7. Water + PGP(14:1(9Z)/18:2(9Z,12Z)) => PG(14:1(9Z)/18:2(9Z,12Z)) + Phosphate; catalysed by Phosphatidylglycerophosphatase and protein-tyrosine phosphatase 1 (PTPMT1)
8. CDP-DG(20:1(11Z)/20:1(11Z)) + PG(14:1(9Z)/18:2(9Z,12Z)) => Cytidine monophosphate + CL(14:1(9Z)/18:2(9Z,12Z)/20:1(11Z)/20:1(11Z)); catalysed by Probable cardiolipin synthase (CMP-forming) (CLS)

## Linked pathways
Glycolysis via Dihydroxyacetone phosphate

## Proteins
Phosphatidate cytidylyltransferase (CdsA-RA, B6IDT4); BcDNA.GH07066 (mino, Q9Y137); 1-acyl-sn-glycerol-3-phosphate acyltransferase (Agpat1, Q9VYJ4); Glycerol-3-phosphate dehydrogenase [NAD(+)], cytoplasmic (Gpdh, Q9VML0); CDP-diacylglycerol--glycerol-3-phosphate 3-phosphatidyltransferase (PL D, Q9VE36); Phosphatidylglycerophosphatase and protein-tyrosine phosphatase 1 (PTPMT1, Q9VCI6); Probable cardiolipin synthase (CMP-forming) (CLS, Q9VBN4)

## Metabolites
CDP-DG(14:1(9Z)/18:2(9Z,12Z)); CDP-DG(20:1(11Z)/20:1(11Z)); CL(14:1(9Z)/18:2(9Z,12Z)/20:1(11Z)/20:1(11Z)); Coenzyme A; Cytidine monophosphate; Cytidine triphosphate; Dihydroxyacetone phosphate; Glycerol 3-phosphate; Hydrogen Ion; LPA(14:1(9Z)/0:0); Linoleoyl-CoA; Myristoleoyl-CoA; NAD; NADH; PA(14:1(9Z)/18:2(9Z,12Z)); PG(14:1(9Z)/18:2(9Z,12Z)); PGP(14:1(9Z)/18:2(9Z,12Z)); Phosphate; Pyrophosphate; Water

## References
PMID 21676256, PMID 22409430, PMID 21985965, PMID 10731132, PMID 12537568, PMID 12537572